D-Glutamine and D-glutamate metabolism in Tetragenococcus halophilus (strain DSM 20338 / JCM 20259 / NCIMB 9735 / NBRC 12172)
Subsystem of Path2Models BMID000000141113, a genome-scale metabolic model of Tetragenococcus halophilus (strain DSM 20338 / JCM 20259 / NCIMB 9735 / NBRC 12172). It holds 6 reactions and 15 genes.
The model assigns no subsystems; reactions are grouped by the KEGG pathway of their KEGG reaction, so a group may be only a fragment of its pathway. Arrows are two-way because the pipeline did not curate directions.

reaction | equation | compartment | EC | gene rule | PMID
MNXR5205_i: UDP-N-acetylmuramoyl-L-alanine:D-glutamate ligase(ADP-forming) | H(+) + ADP + phosphate + UDP-N-acetylmuramoyl-L-alanyl-D-glutamate(4-) <=> UDP-N-acetylmuramoyl-L-alaninate(3-) + ATP + D-glutamate | intracellular | 6.3.2.9 | TEH_07560 or MetaCyc_GJV6_760_MONOMER | -
MNXR31606_i: glutamate racemase | L-glutamate <=> D-glutamate | intracellular | 5.1.1.3 | TEH_13260 or MetaCyc_GJV6_1340_MONOMER | -
MNXR55986_i: UDP-N-acetylmuramate:L-alanine ligase (ADP-forming) | H(+) + UDP-N-acetylmuramoyl-L-alaninate(3-) + ADP + phosphate <=> ATP + L-alanine zwitterion + UDP-N-acetyl-alpha-D-muramate | intracellular | 6.3.2.8 | TEH_15080 or MetaCyc_GJV6_1523_MONOMER | -
MNXR32746_i: L-Glutamine amidohydrolase | H2O + L-glutamine zwitterion <=> NH4(+) + L-glutamate | intracellular | 1.4.1.13, 1.4.7.1, 3.5.1.2, 3.5.1.38, 4.3.3.6, 6.3.5.4, 6.3.5.5 | TEH_09850 or TEH_22490 or MetaCyc_GJV6_644_MONOMER or MetaCyc_GJV6_1088_MONOMER or MetaCyc_GJV6_1401_MONOMER or MetaCyc_GJV6_1402_MONOMER | -
MNXR33333_i: L-Glutamate:NADP+ oxidoreductase (deaminating) | H2O + NADP(+) + L-glutamate <=> H(+) + NH4(+) + 2-oxoglutarate + NADPH | intracellular | 1.4.1.13, 1.4.1.2, 1.4.1.3, 1.4.1.4 | TEH_08190 or TEH_06420 or MetaCyc_GJV6_644_MONOMER or MetaCyc_GJV6_824_MONOMER | -
MNXR32818_i: L-glutamate:NAD+ oxidoreductase (deaminating) | H2O + NAD(+) + L-glutamate <=> H(+) + NADH(2-) + NH4(+) + 2-oxoglutarate | intracellular | 1.4.1.2, 1.4.1.3, 1.4.1.4 | TEH_08190 or TEH_06420 | -

Genes: TEH_08190, TEH_06420, MetaCyc_GJV6_644_MONOMER, MetaCyc_GJV6_824_MONOMER, TEH_15080, MetaCyc_GJV6_1523_MONOMER, TEH_07560, MetaCyc_GJV6_760_MONOMER, TEH_13260, MetaCyc_GJV6_1340_MONOMER, TEH_09850, TEH_22490, MetaCyc_GJV6_1088_MONOMER, MetaCyc_GJV6_1401_MONOMER, MetaCyc_GJV6_1402_MONOMER